2702.423 (emmamglass/bacterialvaginosis_interactions): Glyoxylate and dicarboxylate metabolism
Organism: Gardnerella vaginalis
3 reactions and 4 genes.
The model file names no subsystems; reactions are grouped by the subsystem or pathway that their identifiers have in BiGG, VMH, KEGG or MetaCyc, so a group may be only a fragment of its pathway.
Gene identifiers with a prefix, such as cgy:CGLY_10085, appear to be sequence matches in KEGG and can belong to other species.

- 2-Phosphoglycolate + H2O => Glycolate + Phosphate in the cytosol. Phosphoglycolate Phosphatase, Glyoxysomal (EC 3.1.3.18), encoded by cgy:CGLY_10085 or gvg:HMPREF0421_20820.
- 10-Formyltetrahydrofolate + H2O <=> Tetrahydrofolate + Formate + H+ in the cytosol. Formyltetrahydrofolate Hydrolase (EC 3.5.1.10), encoded by hae:halTADL_3051.
- 1,2-Ethanediol + NAD <=> NADH + H+ + Glycolaldehyde in the cytosol. 1,2-Ethanediol:Nad+ Oxidoreductase (EC 1.1.1.77), encoded by gvh:HMPREF9231_0868.

Genes: cgy:CGLY_10085, gvg:HMPREF0421_20820, hae:halTADL_3051, gvh:HMPREF9231_0868